Bifidobacterium longum infantis ATCC 15697 (SysBioengLab/iLR578): Glyoxylate and dicarboxylate metabolism
Organism: Bifidobacterium longum subsp. infantis
9 reactions and 5 genes.

reaction | equation | compartment | EC | gene rule | PMID
GCALDD: Glycolaldehyde Dehydrogenase | glycolaldehyde + H2O + NAD+ => glycolate + 2 H+ + NADH | cytoplasm | 1.2.1.21 | - | -
GLYCLTDxr: Glycolate dehydrogenase (NAD) | glycolate + NAD+ <=> glyoxylate + H+ + NADH | cytoplasm | 1.1.1.26 | - | -
GLXCL: glyoxalate carboligase | 2 glyoxylate + H+ => 2-Hydroxy-3-oxopropanoate + CO2 | cytoplasm | 4.1.1.47 | - | -
TRSARr: tartronate semialdehyde reductase | 2-Hydroxy-3-oxopropanoate + H+ + NADH <=> D-glycerate + NAD+ | cytoplasm | 1.1.1.60 | - | -
GLXO1: Glyoxylate Oxidase | glyoxylate + H2O + NAD+ => 2 H+ + NADH + oxalate(2-) | cytoplasm | - | Blon_1961 | -
LCARS: lacaldehyde reductase (S-propane-1,2-diol forming) | H+ + (S)-lactaldehyde + NADH <=> (S)-propane-1,2-diol + NAD+ | cytoplasm | 1.1.1.77 | Blon_0540 | -
PGLYCP: Phosphoglycolate Phosphatase | 2-phosphonatoglycolate(3-) + H2O => glycolate + phosphate | cytoplasm | 3.1.3.18 | Blon_1174 | -
lald_mglx | (S)-lactaldehyde + NADP+ => H+ + NADPH + Methylglyoxal | cytoplasm | - | Blon_0820 | -
mglx_lactgsh | gsh(c) + mglx(c) => lactgsh(c) | unknown | - | Blon_0290 | -

Genes: Blon_1961, Blon_0540, Blon_1174, Blon_0820, Blon_0290